Aflatoxin biosynthesis in Escherichia coli (strain UTI89 / UPEC)
Subsystem of Path2Models BMID000000141092, a genome-scale metabolic model of Escherichia coli (strain UTI89 / UPEC). It holds 1 reaction and 4 genes.
The model assigns no subsystems; reactions are grouped by the KEGG pathway of their KEGG reaction, so a group may be only a fragment of its pathway. Arrows are two-way because the pipeline did not curate directions.

reaction | equation | compartment | EC | gene rule | PMID
Acetyl-CoA:carbon-dioxide ligase (ADP-forming) | H(+) + malonyl-CoA(5-) + ADP + phosphate <-> acetyl-CoA(4-) + ATP + bicarbonate | intracellular | 6.4.1.2 | UTI89_C0200 or UTI89_C2601 or UTI89_C3688 or UTI89_C3689 | -

Genes: UTI89_C0200, UTI89_C2601, UTI89_C3688, UTI89_C3689